AGORA2 Blautia nov ERR2221170: Arginine and proline metabolism
Organism: Blautia nov ERR2221170
20 reactions and 39 genes.

1. 5-deoxyadenosine nuclosidase
   5-Deoxyadenosine + H2O => 5-deoxyribose + Adenine  (cytosol)

2. acetylornithine transaminase, EC 2.6.1.11
   N(2)-acetyl-L-ornithine + 2-Oxoglutarate <=> 2-acetamido-5-oxopentanoate + L-glutamate  (cytosol)
   Genes: ERR2221170.contigs.RAST.CDS.3535 or ERR2221170.contigs.RAST.CDS.1232
   MetaNetX MNXR30610

3. glutamate 5-kinase, EC 2.7.2.11
   ATP + L-glutamate => ADP + L-Glutamate 5-phosphate  (cytosol)
   Genes: ERR2221170.contigs.RAST.CDS.1788
   MetaNetX MNXR32778

4. Glutamate-5-semialdehyde dehydrogenase, reversible, EC 1.2.1.41
   L-Glutamate 5-phosphate + H+ + NADPH <=> L-Glutamate 5-semialdehyde + NADP+ + phosphate  (cytosol)
   Genes: ERR2221170.contigs.RAST.CDS.1791
   MetaNetX MNXR2454

5. ornithine transacetylase, EC 2.3.1.35
   N(2)-acetyl-L-ornithine + L-glutamate <=> N-acetyl-L-glutamate(2-) + Ornithine  (cytosol)
   Genes: ERR2221170.contigs.RAST.CDS.1230
   MetaNetX MNXR32051

6. acetylglutamate kinase, EC 2.7.2.8
   N-acetyl-L-glutamate(2-) + ATP => N-acetyl-L-gamma-glutamyl phosphate(3-) + ADP  (cytosol)
   Genes: ERR2221170.contigs.RAST.CDS.1231
   MetaNetX MNXR382

7. ornithine cyclodeaminase, EC 4.3.1.12
   Ornithine => Ammonium + L-proline  (cytosol)
   Genes: ERR2221170.contigs.RAST.CDS.132
   MetaNetX MNXR83536

8. L-ProlineNADP+ 5-oxidoreductase, EC 1.5.1.2
   NADP+ + L-proline <=> 1-Pyrroline-5-carboxylate + 2 H+ + NADPH  (cytosol)
   Genes: ERR2221170.contigs.RAST.CDS.674 or ERR2221170.contigs.RAST.CDS.189 or ERR2221170.contigs.RAST.CDS.331 or ERR2221170.contigs.RAST.CDS.3595
   MetaNetX MNXR7299

9. L-ProlineNAD+ 5-Oxidoreductase, EC 1.5.1.2, 1.5.99.8
   NAD+ + L-proline => 1-Pyrroline-5-carboxylate + 2 H+ + NADH  (cytosol)
   Genes: ERR2221170.contigs.RAST.CDS.674 or ERR2221170.contigs.RAST.CDS.189 or ERR2221170.contigs.RAST.CDS.331 or ERR2221170.contigs.RAST.CDS.3595
   Rhea 14108; KEGG R01248; MetaNetX MNXR102303

10. allophanate hydrolase, EC 3.5.1.54
   Allophanate + H2O + 3 H+ => 2 CO2 + 2 Ammonium  (cytosol)
   Genes: ERR2221170.contigs.RAST.CDS.2243 and ERR2221170.contigs.RAST.CDS.2244
   MetaNetX MNXR81667

11. Arginine deiminase, EC 3.5.3.6
   L-arginine + H2O => L-citrulline + Ammonium  (cytosol)
   Genes: ERR2221170.contigs.RAST.CDS.124
   MetaNetX MNXR81722

12. arginine decarboxylase, EC 4.1.1.19
   L-arginine + H+ => agmatinium(2+) + CO2  (cytosol)
   Genes: ERR2221170.contigs.RAST.CDS.1031 or ERR2221170.contigs.RAST.CDS.811
   MetaNetX MNXR778

13. agmatinase, EC 3.5.3.11
   agmatinium(2+) + H2O => Putrescine + Urea  (cytosol)
   Genes: ERR2221170.contigs.RAST.CDS.809
   MetaNetX MNXR558

14. urease, EC 3.5.1.5
   H2O + 2 H+ + Urea => CO2 + 2 Ammonium  (cytosol)
   Genes: (ERR2221170.contigs.RAST.CDS.2087 and ERR2221170.contigs.RAST.CDS.2088 and ERR2221170.contigs.RAST.CDS.2086) or (ERR2221170.contigs.RAST.CDS.2090 and ERR2221170.contigs.RAST.CDS.2093 and ERR2221170.contigs.RAST.CDS.2091 and ERR2221170.contigs.RAST.CDS.2092)
   MetaNetX MNXR84402

15. Carbamate kinase, EC 2.7.2.2
   ATP + CO2 + Ammonium <=> ADP + Carbamoyl phosphate + 2 H+  (cytosol)
   Genes: ERR2221170.contigs.RAST.CDS.123 or ERR2221170.contigs.RAST.CDS.1281 or ERR2221170.contigs.RAST.CDS.3071
   MetaNetX MNXR81878

16. L-Erythro-4-Hydroxyglutamate:2-Oxoglutarate Aminotransferase, EC 2.6.1.1
   2-Oxoglutarate + erythro-4-hydroxy-L-glutamate(1-) => 4-hydroxy-2-oxoglutarate(2-) + L-glutamate  (cytosol)
   Genes: ERR2221170.contigs.RAST.CDS.2189 or ERR2221170.contigs.RAST.CDS.3357 or ERR2221170.contigs.RAST.CDS.1583 or ERR2221170.contigs.RAST.CDS.2155
   MetaNetX MNXR33771

17. 2-dehydro-3-deoxy-phosphogluconate aldolase, EC 4.1.2.14
   4-hydroxy-2-oxoglutarate(2-) <=> glyoxylate + Pyruvate  (cytosol)
   Genes: ERR2221170.contigs.RAST.CDS.3853 and ERR2221170.contigs.RAST.CDS.3853
   MetaNetX MNXR1487

18. methylthioadenosine nucleosidase, EC 3.2.2.16
   5-Methylthioadenosine + H2O => 5-Methylthio-D-ribose + Adenine  (cytosol)
   Genes: (ERR2221170.contigs.RAST.CDS.839 or ERR2221170.contigs.RAST.CDS.2130 or ERR2221170.contigs.RAST.CDS.3908 or ERR2221170.contigs.RAST.CDS.1382 or ERR2221170.contigs.RAST.CDS.277) and (ERR2221170.contigs.RAST.CDS.1382 or ERR2221170.contigs.RAST.CDS.3908 or ERR2221170.contigs.RAST.CDS.839 or ERR2221170.contigs.RAST.CDS.2130 or ERR2221170.contigs.RAST.CDS.277)
   MetaNetX MNXR3638

19. 5-methylthioribose kinase, EC 2.7.1.100
   5-Methylthio-D-ribose + ATP => 5-Methylthio-5-deoxy-D-ribose 1-phosphate + ADP + H+  (cytosol)
   Genes: ERR2221170.contigs.RAST.CDS.3876
   MetaNetX MNXR3651

20. 5-Methylthioribose-1-Phosphate Isomerase, EC 5.3.1.23
   5-Methylthio-5-deoxy-D-ribose 1-phosphate <=> 5-Methylthio-5-deoxy-D-ribulose 1-phosphate  (cytosol)
   Genes: ERR2221170.contigs.RAST.CDS.3875
   Rhea 19992; KEGG R04420; MetaNetX MNXR101759

Genes: ERR2221170.contigs.RAST.CDS.1231, ERR2221170.contigs.RAST.CDS.3535, ERR2221170.contigs.RAST.CDS.1232, ERR2221170.contigs.RAST.CDS.809, ERR2221170.contigs.RAST.CDS.2243, ERR2221170.contigs.RAST.CDS.2244, ERR2221170.contigs.RAST.CDS.124, ERR2221170.contigs.RAST.CDS.1031, ERR2221170.contigs.RAST.CDS.811, ERR2221170.contigs.RAST.CDS.123, ERR2221170.contigs.RAST.CDS.1281, ERR2221170.contigs.RAST.CDS.3071, ERR2221170.contigs.RAST.CDS.3853, ERR2221170.contigs.RAST.CDS.2189, ERR2221170.contigs.RAST.CDS.3357, ERR2221170.contigs.RAST.CDS.1583, ERR2221170.contigs.RAST.CDS.2155, ERR2221170.contigs.RAST.CDS.1791, ERR2221170.contigs.RAST.CDS.1788, ERR2221170.contigs.RAST.CDS.839, ERR2221170.contigs.RAST.CDS.2130, ERR2221170.contigs.RAST.CDS.3908, ERR2221170.contigs.RAST.CDS.1382, ERR2221170.contigs.RAST.CDS.277, ERR2221170.contigs.RAST.CDS.3875, ERR2221170.contigs.RAST.CDS.3876, ERR2221170.contigs.RAST.CDS.132, ERR2221170.contigs.RAST.CDS.1230, ERR2221170.contigs.RAST.CDS.674, ERR2221170.contigs.RAST.CDS.189, ERR2221170.contigs.RAST.CDS.331, ERR2221170.contigs.RAST.CDS.3595, ERR2221170.contigs.RAST.CDS.2087, ERR2221170.contigs.RAST.CDS.2088, ERR2221170.contigs.RAST.CDS.2086, ERR2221170.contigs.RAST.CDS.2090, ERR2221170.contigs.RAST.CDS.2093, ERR2221170.contigs.RAST.CDS.2091, ERR2221170.contigs.RAST.CDS.2092